Organism: Saccharomyces cerevisiae S288C
Source: YMDB

Reactions of these enzymes among the pathway's metabolites:
1. PA(12:0/12:0) + Hydrogen Ion + Cytidine triphosphate => Pyrophosphate + CDP-DG(12:0/12:0); enzyme: Phosphatidate cytidylyltransferase (CDS1), Phosphatidate cytidylyltransferase, mitochondrial (TAM41)
2. CDP-DG(12:0/12:0) + Glycerol 3-phosphate => PGP(12:0/12:0) + Hydrogen Ion + Cytidine monophosphate; enzyme: CDP-diacylglycerol--glycerol-3-phosphate 3-phosphatidyltransferase (PGS1)
3. PGP(12:0/12:0) + Water => Phosphate + PG(12:0/12:0); enzyme: Phosphatidylglycerophosphatase GEP4, mitochondrial (GEP4)
4. PG(12:0/12:0) + CDP-DG(16:0/16:0) => Cytidine monophosphate + hydron + CL(12:0/12:0/14:1(11Z)/22:1(11Z)); enzyme: Cardiolipin synthase (CRD1)
5. CL(12:0/12:0/14:1(11Z)/22:1(11Z)) => 1-MLCL(0:0/16:0/16:0/16:0); enzyme: Cld1p (N1P9W4)
6. 2-MLCL(16:0/16:0/16:0/0:0) => CL(12:0/12:0/14:1(11Z)/22:1(11Z)); enzyme: Taz1p (N1NWI7)

Proteins:
Probable 1-acyl-sn-glycerol-3-phosphate acyltransferase (SLC1, YDL052C, P33333); Glycerol-3-phosphate O-acyltransferase 1 (GPT1, YBL011W, P32784); Glycerol-3-phosphate O-acyltransferase 2 (GPT2, YKR067W, P36148); Lysophospholipid acyltransferase (ALE1, YOR175C, Q08548); CDP-diacylglycerol--glycerol-3-phosphate 3-phosphatidyltransferase (PGS1, YCL004W, P25578); Phosphatidate cytidylyltransferase (CDS1, YBR029C, P38221); Cardiolipin synthase (CRD1, YDL142C, Q07560); Lipase 5 (TGL5, YOR081C, Q12043); Lipase 4 (TGL4, YKR089C, P36165); Phosphatidylglycerophosphatase GEP4, mitochondrial (GEP4, YHR100C, P38812); Taz1p (N1NWI7); Cld1p (N1P9W4); Mitochondrial distribution and morphology protein 35 (MDM35, YKL053C-A, O60200); Mitochondrial distribution and morphology protein 10 (MDM10, YAL010C, P18409); Maintenance of mitochondrial morphology protein 1 (MMM1, YLL006W, P41800); Mitochondrial distribution and morphology protein 34 (MDM34, YGL219C, P53083); Phosphatidate cytidylyltransferase, mitochondrial (TAM41, YGR046W, P53230); Protein UPS1, mitochondrial (UPS1, YLR193C, Q05776); Lysophosphatidic acid:oleoyl-CoA acyltransferase 1 (LOA1, YPR139C, Q06508); Mitochondrial distribution and morphology protein 12 (MDM12, YOL009C, Q92328)

Metabolites:
Coenzyme A; Glycerol 3-phosphate; Pyrophosphate; LPA(16:0/0:0); Cytidine triphosphate; Palmityl-CoA; Dihydroxyacetone phosphate; Cytidine monophosphate; NADPH; NADP; hexadec-2-enoyl-CoA; palmitoyl-CoA; hydron; water; phosphate; PA(16:0/16:1(9Z)); CL(12:0/12:0/14:1(11Z)/22:1(11Z)); 1-MLCL(0:0/16:0/16:0/16:0); 2-MLCL(16:0/16:0/16:0/0:0); CDP-DG(12:0/12:0); CDP-DG(16:0/16:0); PA(12:0/12:0); PG(12:0/12:0); Glycerone phosphate; PGP(12:0/12:0)

Pathway: Cardiolipin Biosynthesis CL(12:0/12:0/14:1(11Z)/22:1(11Z)) (PW005901)